iJO1366 (benit005/ADI_pathway): Nucleotide Salvage Pathway
Organism: Escherichia coli str. K-12 substr. MG1655
139 reactions and 77 genes.
The model file names no subsystems; reactions are grouped by the subsystem or pathway that their identifiers have in BiGG, VMH, KEGG or MetaCyc, so a group may be only a fragment of its pathway.

- 2',3'-Cyclic UMP + H2O → 3 UMP + H+ in the periplasm. 2',3'-cyclic-nucleotide phosphodiesterase (UMP) (periplasm) (EC 3.1.4.16), encoded by cpdB [b4213].
- 3 UMP + H2O → Phosphate + Uridine in the periplasm. 3'-nucleotidase (UMP) (periplasm) (EC 3.1.3.6), encoded by cpdB [b4213].
- 2',3'-Cyclic CMP + H2O → 3 CMP + H+ in the periplasm. 2',3'-cyclic-nucleotide phosphodiesterase (CMP) (periplasm) (EC 3.1.4.16), encoded by cpdB [b4213].
- 3 CMP + H2O → Cytidine + Phosphate in the periplasm. 3'-nucleotidase (CMP) (periplasm) (EC 3.1.3.6), encoded by cpdB [b4213].
- 2',3'-Cyclic AMP + H2O → 3 AMP + H+ in the periplasm. 2',3'-cyclic-nucleotide phosphodiesterase (AMP) (periplasm) (EC 3.1.4.16), encoded by cpdB [b4213].
- 3 AMP + H2O → Adenosine + Phosphate in the periplasm. 3'-nucleotidase (AMP) (periplasm) (EC 3.1.3.6), encoded by cpdB [b4213].
- 2',3'-Cyclic GMP + H2O → Guanosine 3 phosphate + H+ in the periplasm. 2',3'-cyclic-nucleotide phosphodiesterase (GMP) (periplasm) (EC 3.1.4.16), encoded by cpdB [b4213].
- Guanosine 3 phosphate + H2O → Guanosine + Phosphate in the periplasm. 3'-nucleotidase (GMP) (periplasm) (EC 3.1.3.6), encoded by cpdB [b4213].
- AMP + ATP ⇌ 2 ADP in the cytosol. Adenylate kinase (EC 2.7.4.3), encoded by adk [b0474].
- AMP + GTP ⇌ ADP + GDP in the cytosol. Adentylate kinase (GTP) (EC 2.7.4.10, 2.7.4.4), encoded by adk [b0474].
- ATP → CAMP + Diphosphate in the cytosol. Adenylate cyclase (EC 4.6.1.1), encoded by cyaA [b3806].
- CAMP + H2O → AMP + H+ in the cytosol. 3',5'-cyclic-nucleotide phosphodiesterase (EC 3.1.4.53, 3.1.4.17), encoded by dosP [b1489].
- ADPribose + H2O → AMP + 2 H+ + Alpha-D-Ribose 5-phosphate in the cytosol. ADPribose diphosphatase (EC 3.6.1.13), encoded by nudE [b3397] or nudF [b3034].
- AMP + H2O → Adenine + Alpha-D-Ribose 5-phosphate in the cytosol. AMP nucleosidase (EC 3.2.2.4), encoded by amn [b1982].
- Adenine + H2O + H+ → Hypoxanthine + Ammonium in the cytosol. Adenine deaminase (EC 3.5.4.2), encoded by adeD [b3665].
- H2O + Hypoxanthine + NAD+ → H+ + NADH + Xanthine in the cytosol. Hypoxanthine dehydrogenase (EC 1.17.1.4), encoded by xdhA [b2866] and xdhB [b2867] and xdhC [b2868].
- Phosphate + Xanthosine ⇌ Alpha-D-Ribose 1-phosphate + Xanthine in the cytosol. Purine-nucleoside phosphorylase (Xanthosine) (EC 2.4.2.1, 2.4.2.-), encoded by xapA [b2407].
- Phosphate + Uridine ⇌ Alpha-D-Ribose 1-phosphate + Uracil in the cytosol. Pyrimidine-nucleoside phosphorylase (uracil) (EC 2.4.2.3, 2.4.2.2), encoded by udp [b3831].
- Adenosine + Phosphate ⇌ Adenine + Alpha-D-Ribose 1-phosphate in the cytosol. Purine-nucleoside phosphorylase (Adenosine) (EC 2.4.2.1), encoded by deoD [b4384].
- Adenine + 5-Phospho-alpha-D-ribose 1-diphosphate → AMP + Diphosphate in the cytosol. Adenine phosphoribosyltransferase (EC 2.4.2.8, 2.4.2.7), encoded by apt [b0469].
- Deoxyadenosine + Phosphate ⇌ 2-Deoxy-D-ribose 1-phosphate + Adenine in the cytosol. Purine-nucleoside phosphorylase (Deoxyadenosine) (EC 2.4.2.1), encoded by deoD [b4384].
- Deoxyuridine + Phosphate ⇌ 2-Deoxy-D-ribose 1-phosphate + Uracil in the cytosol. Deoxyuridine phosphorylase (EC 2.4.2.3, 2.4.2.1, 2.4.2.4, 2.4.2.2), encoded by deoA [b4382] or deoD [b4384].
- Deoxyguanosine + Phosphate ⇌ 2-Deoxy-D-ribose 1-phosphate + Guanine in the cytosol. Purine-nucleoside phosphorylase (Deoxyguanosine) (EC 2.4.2.1, 2.4.2.4), encoded by xapA [b2407] or deoD [b4384].
- Deoxyinosine + Phosphate ⇌ 2-Deoxy-D-ribose 1-phosphate + Hypoxanthine in the cytosol. Purine-nucleoside phosphorylase (Deoxyinosine) (EC 2.4.2.1, 2.4.2.4), encoded by xapA [b2407] or deoD [b4384].
- Phosphate + Thymidine ⇌ 2-Deoxy-D-ribose 1-phosphate + Thymine in the cytosol. Thymidine phosphorylase (EC 2.4.2.4, 2.4.2.2), encoded by deoA [b4382].
- Hypoxanthine + 5-Phospho-alpha-D-ribose 1-diphosphate → IMP + Diphosphate in the cytosol. Hypoxanthine phosphoribosyltransferase (Hypoxanthine) (EC 2.4.2.8), encoded by gpt [b0238] or hpt [b0125].
- H2O + IMP → Inosine + Phosphate in the cytosol. 5'-nucleotidase (IMP) (EC 3.1.3.5, 3.1.3.99), encoded by umpG [b2744].
- H2O + Inosine → Hypoxanthine + D-Ribose in the cytosol. Inosine hydrolase (EC 3.2.2.8, 3.2.2.2, 3.2.2.1), encoded by rihC [b0030].
- Inosine + Phosphate ⇌ Hypoxanthine + Alpha-D-Ribose 1-phosphate in the cytosol. Purine-nucleoside phosphorylase (Inosine) (EC 2.4.2.15, 2.4.2.1), encoded by xapA [b2407] or deoD [b4384].
- Guanosine + Phosphate ⇌ Guanine + Alpha-D-Ribose 1-phosphate in the cytosol. Purine-nucleoside phosphorylase (Guanosine) (EC 2.4.2.15, 2.4.2.1), encoded by xapA [b2407] or deoD [b4384].
- Guanine + H2O + H+ → Ammonium + Xanthine in the cytosol. Guanine deaminase (EC 3.5.4.3), encoded by guaD [b2883].
- H2O + NAD+ + Xanthine → H+ + NADH + Urate in the cytosol. Xanthine dehydrogenase (EC 1.17.1.4), encoded by xdhA [b2866] and xdhB [b2867] and xdhC [b2868].
- 5-Phospho-alpha-D-ribose 1-diphosphate + Xanthine → Diphosphate + Xanthosine 5'-phosphate in the cytosol. Xanthine phosphoribosyltransferase (EC 2.4.2.8, 2.4.2.22), encoded by gpt [b0238].
- H2O + Xanthosine 5'-phosphate → Phosphate + Xanthosine in the cytosol. 5'-nucleotidase (XMP) (EC 3.1.3.5), encoded by umpG [b2744].
- H2O + Xanthosine → D-Ribose + Xanthine in the cytosol. Xanthosine hydrolase (EC 3.2.2.1), encoded by rihC [b0030].
- Guanine + 5-Phospho-alpha-D-ribose 1-diphosphate → GMP + Diphosphate in the cytosol. Guanine phosphoribosyltransferase (EC 2.4.2.8, 2.4.2.7, 2.4.2.22), encoded by gpt [b0238] or hpt [b0125].
- ATP + GMP ⇌ ADP + GDP in the cytosol. Guanylate kinase (GMP:ATP) (EC 2.7.4.8), encoded by gmk [b3648].
- GMP + H2O → Guanosine + Phosphate in the cytosol. 5'-nucleotidase (GMP) (EC 3.1.3.5), encoded by umpG [b2744].
- ATP + Guanosine → ADP + GMP + H+ in the cytosol. Guanosine kinase (EC 2.7.1.73), encoded by gsk [b0477].
- ATP + Inosine → ADP + H+ + IMP in the cytosol. Insosine kinase (EC 2.7.1.73), encoded by gsk [b0477].
- 5,6-dihydrouracil + NAD+ ⇌ H+ + NADH + Uracil in the cytosol. Dihydrouracil dehydrogenase (NAD) (EC 1.3.1.1), encoded by preA [b2147] and preT [b2146].
- H+ + NADH + O2 + Uracil → NAD+ + Ureidoacrylate peracid in the cytosol. Pyrimidine oxygenase, encoded by rutA [b1012] and rutF [b1007].
- H2O + Ureidoacrylate peracid → Carbamate + H+ + Peroxyaminoacrylate in the cytosol. Peroxyureidoacrylate hydrolase (EC 3.5.1.110), encoded by rutB [b1011].
- Carbamate + 2 H+ → CO2 + Ammonium in the cytosol. Carbamate deaminase (EC 4.2.1.104, 3.5.1.110), spontaneous (no gene).
- NADH + Peroxyaminoacrylate → 3-Aminoacrylate + H2O + NAD+ in the cytosol. Peroxyaminoacrylate reductase, encoded by rutC [b1010].
- 3-Aminoacrylate + H2O + H+ → Malonate semialdehyde + Ammonium in the cytosol. 3-aminoacrylate hydrolase (EC 3.5.1.-), encoded by rutD [b1009].
- H+ + Malonate semialdehyde + NADPH → 3-Hydroxypropanoate + NADP+ in the cytosol. Malonic semialdehyde reductase (EC 1.1.1.298, 1.1.1.-), encoded by rutE [b1008] or ydfG [b1539].
- 5-Phospho-alpha-D-ribose 1-diphosphate + Uracil → Diphosphate + UMP in the cytosol. Uracil phosphoribosyltransferase (EC 2.4.2.9), encoded by upp [b2498].
- H2O + UMP → Phosphate + Uridine in the cytosol. 5'-nucleotidase (UMP) (EC 3.1.3.5), encoded by umpG [b2744] or yjjG [b4374].
- GTP + Uridine → GDP + H+ + UMP in the cytosol. Uridine kinase (GTP:Uridine) (EC 2.7.1.48), encoded by udk [b2066].
- ATP + UMP ⇌ ADP + UDP in the cytosol. UMP kinase (EC 2.7.4.4, 2.7.4.22, 2.7.4.14), encoded by cmk [b0910] or pyrH [b0171].
- 2 ATP + H+ → P1,P4-Bis(5'-adenosyl) tetraphosphate + Diphosphate in the cytosol. Ap4A synthetase (EC 2.7.7), encoded by lysU [b4129].
- P1,P4-Bis(5'-adenosyl) tetraphosphate + H2O → 2 ADP + 2 H+ in the cytosol. Ap4A hydrolase (EC 3.6.1.41), encoded by apaH [b0049].
- P1,P5-Bis(5'-adenosyl) pentaphosphate + H2O → ADP + ATP + 2 H+ in the cytosol. Ap5A hydrolase (EC 3.6.1.61), encoded by apaH [b0049].
- ATP + H2O + H+ → ITP + Ammonium in the cytosol. ATP amine hydrolysis (spontaneous) (EC 3.5.4.17, 3.5.4.18), spontaneous (no gene).
- AMP + ITP ⇌ ADP + IDP in the cytosol. Adentylate kinase (ITP), encoded by adk [b0474].
- H2O + ITP → H+ + IDP + Phosphate in the cytosol. Nucleoside-triphosphatase (ITP) (EC 3.6.1.5), encoded by rsgA [b4161] or yjjX [b4394].
- H2O + ITP → H+ + IMP + Diphosphate in the cytosol. Nucleoside triphosphate pyrophosphorylase (itp) (EC 3.6.1.8, 3.6.1.-, 3.6.1.9), encoded by rdgB [b2954].
- CMP + H2O → Cytosine + Alpha-D-Ribose 5-phosphate in the cytosol. CMP nucleosidase (EC 3.2.2.10), no gene assigned.
- Cytosine + H2O + H+ → Ammonium + Uracil in the cytosol. Cytosine deaminase (EC 3.5.4.1), encoded by codA [b0337].
- ATP + CMP ⇌ ADP + CDP in the cytosol. Cytidylate kinase (CMP) (EC 2.7.4.25, 2.7.4.14), encoded by cmk [b0910].
- ATP + CDP ⇌ ADP + CTP in the cytosol. Nucleoside-diphosphate kinase (ATP:CDP) (EC 2.7.4.6), encoded by ndk [b2518] or adk [b0474].
- CTP + H2O → CDP + H+ + Phosphate in the cytosol. Nucleoside-triphosphatase (CTP) (EC 3.6.1.5, 3.6.1.15), encoded by rsgA [b4161].
- CDP + Reduced thioredoxin → DCDP + H2O + Oxidized thioredoxin in the cytosol. Ribonucleoside-diphosphate reductase (CDP) (EC 1.17.4.1), encoded by ((nrdA [b2234] and nrdB [b2235]) and trxA [b3781]) or ((nrdA [b2234] and nrdB [b2235]) and trxC [b2582]).
- ATP + DCMP ⇌ ADP + DCDP in the cytosol. Cytidylate kinase (dCMP) (EC 2.7.4.13, 2.7.4.14, 2.7.4.25), encoded by cmk [b0910].
- ATP + DCDP ⇌ ADP + DCTP in the cytosol. Nucleoside-diphosphate kinase (ATP:dCDP) (EC 2.7.4.6), encoded by adk [b0474] or ndk [b2518].
- DCTP + H2O + H+ → DUTP + Ammonium in the cytosol. DCTP deaminase (EC 3.5.4.13), encoded by dcd [b2065].
- DUTP + H2O → DUMP + H+ + Diphosphate in the cytosol. DUTP diphosphatase (EC 3.6.1.-, 3.6.1.23, 3.6.1.9), encoded by dut [b3640] or nudI [b2251].
- DUMP + H2O → Deoxyuridine + Phosphate in the cytosol. 5'-nucleotidase (dUMP) (EC 3.1.3.5, 3.1.3.89), encoded by yfbR [b2291] or umpG [b2744] or yjjG [b4374].
- ATP + Deoxyuridine → ADP + DUMP + H+ in the cytosol. Deoxyuridine kinase (ATP:Deoxyuridine) (EC 2.7.1.145, 2.7.1.21), encoded by tdk [b1238].
- DUMP + 5,10-Methylenetetrahydrofolate → 7,8-Dihydrofolate + DTMP in the cytosol. Thymidylate synthase (EC 2.1.1.45), encoded by thyA [b2827].
- ATP + DTMP ⇌ ADP + DTDP in the cytosol. DTMP kinase (EC 2.7.4.13, 2.7.4.12, 2.7.4.9), encoded by tmk [b1098].
- ATP + DTDP ⇌ ADP + DTTP in the cytosol. Nucleoside-diphosphate kinase (ATP:dTDP) (EC 2.7.4.6), encoded by adk [b0474] or ndk [b2518].
- DTTP + H2O → DTMP + H+ + Diphosphate in the cytosol. Nucleoside triphosphate pyrophosphorylase (dttp) (EC 3.6.1.19, 3.6.1.9), encoded by mazG [b2781] or nudI [b2251].
- DTMP + H2O → Phosphate + Thymidine in the cytosol. 5'-nucleotidase (dTMP) (EC 3.1.3.35, 3.1.3.89, 3.1.3.5), encoded by yfbR [b2291] or umpG [b2744] or yjjG [b4374].
- ATP + Thymidine → ADP + DTMP + H+ in the cytosol. Thymidine kinase (ATP:thymidine) (EC 2.7.1.145, 2.7.1.21), encoded by tdk [b1238].
- ATP + DUDP ⇌ ADP + DUTP in the cytosol. Nucleoside-diphosphate kinase (ATP:dUDP) (EC 2.7.4.6), encoded by ndk [b2518] or adk [b0474].
- DCTP + H2O → DCMP + H+ + Diphosphate in the cytosol. Nucleoside triphosphate pyrophosphorylase (dctp) (EC 3.6.1.9, 3.6.1.12, 3.6.1.65), encoded by mazG [b2781] or nudI [b2251] or nudG [b1759].
- DCMP + H2O → Deoxycytidine + Phosphate in the cytosol. 5'-nucleotidase (dCMP) (EC 3.1.3.5, 3.1.3.89), encoded by umpG [b2744] or yfbR [b2291].
- Deoxycytidine + H2O + H+ → Deoxyuridine + Ammonium in the cytosol. Deoxycytidine deaminase (EC 3.5.4.5), encoded by cdd [b2143].
- CDP + Glutaredoxin (reduced) → DCDP + Glutaredoxin (oxidized) + H2O in the cytosol. Ribonucleoside-diphosphate reductase (CDP) (glutaredoxin), encoded by (grxA [b0849] and (nrdE [b2675] and nrdF [b2676])) or (grxC [b3610] and (nrdE [b2675] and nrdF [b2676])) or (grxD [b1654] and (nrdE [b2675] and nrdF [b2676])) or (grxB [b1064] and (nrdE [b2675] and nrdF [b2676])).
- CTP + H2O → CMP + H+ + Diphosphate in the cytosol. Nucleoside triphosphate pyrophosphorylase (ctp) (EC 3.6.1.8, 3.6.1.9, 3.6.1.65), encoded by nudG [b1759] or mazG [b2781].
- CTP + 2 Flavodoxin reduced + 2 H+ → DCTP + 2 Flavodoxin semi oxidized + H2O in the cytosol. Ribonucleoside-triphosphate reductase (CTP) (flavodoxin), encoded by (fldA [b0684] and fpr [b3924] and nrdD [b4238] and nrdG [b4237]) or (fldB [b2895] and fpr [b3924] and nrdD [b4238] and nrdG [b4237]) or (fldA [b0684] and nrdD [b4238]) or (fldB [b2895] and nrdD [b4238]).
- GTP + H2O + H+ → Ammonium + XTP in the cytosol. GTP amine hydrolysis (spontaneous), spontaneous (no gene).
- H2O + XTP → H+ + Phosphate + XDP in the cytosol. Nucleoside-triphosphatase (XTP) (EC 3.6.1), encoded by yjjX [b4394].
- H2O + XTP → H+ + Diphosphate + Xanthosine 5'-phosphate in the cytosol. Nucleoside triphosphate pyrophosphorylase (xtp) (EC 3.6.1.66, 3.6.1.-), encoded by rdgB [b2954].
- GTP → 3',5'-Cyclic GMP + Diphosphate in the cytosol. Guanylate cyclase (EC 4.6.1.2, 4.6.1.1), no gene assigned.
- 3',5'-Cyclic GMP + H2O → GMP + H+ in the cytosol. 3',5'-cyclic-nucleotide phosphodiesterase (EC 3.1.4.35, 3.1.4.17), encoded by dosP [b1489].
- P1,P4-Bis(5'-guanosyl) tetraphosphate + H2O → 2 GDP + 2 H+ in the cytosol. Gp4G hydrolase, encoded by apaH [b0049].
- ATP + H+ + Nicotinate D-ribonucleotide ⇌ Deamino-NAD+ + Diphosphate in the cytosol. Nicotinate-nucleotide adenylyltransferase (EC 2.7.7.18, 2.7.7.1), encoded by nadD [b0639].
- ATP + GDP ⇌ ADP + GTP in the cytosol. Nucleoside-diphosphate kinase (ATP:GDP) (EC 2.7.4.6), encoded by adk [b0474] or ndk [b2518].
- ATP + UDP ⇌ ADP + UTP in the cytosol. Nucleoside-diphosphate kinase (ATP:UDP) (EC 2.7.4.6), encoded by adk [b0474] or ndk [b2518].
- H2O + UTP → H+ + Diphosphate + UMP in the cytosol. Nucleoside triphosphate pyrophosphorylase (utp) (EC 3.6.1.8, 3.6.1.9), encoded by mazG [b2781].
- 2 Flavodoxin reduced + 2 H+ + UTP → DUTP + 2 Flavodoxin semi oxidized + H2O in the cytosol. Ribonucleoside-triphosphate reductase (UTP) (flavodoxin), encoded by (fldA [b0684] and fpr [b3924] and nrdD [b4238] and nrdG [b4237]) or (fldB [b2895] and fpr [b3924] and nrdD [b4238] and nrdG [b4237]) or (fldA [b0684] and nrdD [b4238]) or (fldB [b2895] and nrdD [b4238]).
- H2O + Xanthosine 5'-phosphate → Phosphate + Xanthosine in the periplasm. 5'-nucleotidase (XMP) (EC 3.1.3.5), encoded by ushA [b0480] or aphA [b4055].
- H2O + IMP → Inosine + Phosphate in the periplasm. 5'-nucleotidase (IMP) (EC 3.1.3.5, 3.1.3.99), encoded by ushA [b0480] or aphA [b4055].
- DIMP C10H12N4O7P + H2O → Deoxyinosine + Phosphate in the periplasm. 5'-nucleotidase (dIMP) (periplasm), encoded by ushA [b0480] or aphA [b4055].
- DUMP + H2O → Deoxyuridine + Phosphate in the periplasm. 5'-nucleotidase (dUMP) (EC 3.1.3.5, 3.1.3.89), encoded by ushA [b0480] or aphA [b4055].
- H2O + UMP → Phosphate + Uridine in the periplasm. 5'-nucleotidase (UMP) (EC 3.1.3.5), encoded by ushA [b0480] or aphA [b4055].
- DCMP + H2O → Deoxycytidine + Phosphate in the periplasm. 5'-nucleotidase (dCMP) (EC 3.1.3.5, 3.1.3.89), encoded by ushA [b0480] or aphA [b4055].
- CMP + H2O → Cytidine + Phosphate in the cytosol. 5'-nucleotidase (CMP) (EC 3.1.3.5, 3.1.3.91), encoded by umpG [b2744].
- Cytidine + H2O + H+ → Ammonium + Uridine in the cytosol. Cytidine deaminase (EC 3.5.4.5), encoded by cdd [b2143].
- Cytidine + GTP → CMP + GDP + H+ in the cytosol. Cytidine kinase (GTP) (EC 2.7.1.48, 2.7.1.213), encoded by udk [b2066].
- CMP + H2O → Cytidine + Phosphate in the periplasm. 5'-nucleotidase (CMP) (EC 3.1.3.5, 3.1.3.91), encoded by ushA [b0480] or aphA [b4055].
- GMP + H2O → Guanosine + Phosphate in the periplasm. 5'-nucleotidase (GMP) (EC 3.1.3.5), encoded by ushA [b0480] or aphA [b4055].
- DTMP + H2O → Phosphate + Thymidine in the periplasm. 5'-nucleotidase (dTMP) (EC 3.1.3.35, 3.1.3.89, 3.1.3.5), encoded by ushA [b0480] or aphA [b4055].
- DAMP + H2O → Deoxyadenosine + Phosphate in the periplasm. 5'-nucleotidase (dAMP) (EC 3.1.3.5, 3.1.3.89), encoded by ushA [b0480] or aphA [b4055].
- AMP + H2O → Adenosine + Phosphate in the cytosol. 5'-nucleotidase (AMP) (EC 3.1.3.5), encoded by umpG [b2744].
- Adenosine + H2O + H+ → Inosine + Ammonium in the cytosol. Adenosine deaminase (EC 3.5.4.4), encoded by add [b1623].
- Adenosine + ATP → ADP + AMP + H+ in the cytosol. Adenosine kinase (EC 2.7.1.74, 2.7.1.20), encoded by adk [b0474].
- GTP + H2O → GDP + H+ + Phosphate in the cytosol. Nucleoside-triphosphatase (GTP) (EC 3.6.1.5, 3.6.5.5, 3.6.1.15, 3.6.5.3, 3.6.5.1, 3.6.5.2, 3.6.5.6, 3.6.5.4), encoded by rsgA [b4161].
- GTP + H2O → GDP + H+ + Phosphate in the periplasm. Nucleoside-triphosphatase (GTP) (periplasm) (EC 3.6.1.5, 3.6.5.5, 3.6.1.15, 3.6.5.3, 3.6.5.1, 3.6.5.2, 3.6.5.6, 3.6.5.4), encoded by appA [b0980].
- AMP + H2O → Adenosine + Phosphate in the periplasm. 5'-nucleotidase (AMP) (EC 3.1.3.5), encoded by ushA [b0480] or aphA [b4055].
- DGMP + H2O → Deoxyguanosine + Phosphate in the periplasm. 5'-nucleotidase (dGMP) (EC 3.1.3.5, 3.1.3.89), encoded by ushA [b0480] or aphA [b4055].
- GTP + H2O → GMP + H+ + Diphosphate in the cytosol. Nucleoside triphosphate pyrophosphorylase (gtp) (EC 3.6.1.8, 3.6.1.-, 3.6.1.9), encoded by mutT [b0099] or mazG [b2781].
- ATP + H2O → AMP + H+ + Diphosphate in the cytosol. Nucleoside triphosphate pyrophosphorylase (atp) (EC 3.6.1.8, 3.6.1.9), encoded by mazG [b2781].
- GTP + H2O → Guanosine + Inorganic triphosphate in the cytosol. Nucleoside triphosphate tripolyhydrolase, encoded by dgt [b0160].
- ADP + Reduced thioredoxin → DADP + H2O + Oxidized thioredoxin in the cytosol. Ribonucleoside-diphosphate reductase (ADP) (EC 1.17.4.1), encoded by ((nrdA [b2234] and nrdB [b2235]) and trxC [b2582]) or ((nrdA [b2234] and nrdB [b2235]) and trxA [b3781]).
- ATP + DAMP ⇌ ADP + DADP in the cytosol. Deoxyadenylate kinase (EC 2.7.4.11, 2.7.4.13, 2.7.4.3), encoded by adk [b0474].
- ATP + DADP ⇌ ADP + DATP in the cytosol. Nucleoside-diphosphate kinase (ATP:dADP) (EC 2.7.4.6), encoded by adk [b0474] or ndk [b2518].
- DATP + H2O + H+ → DITP(4-) + Ammonium in the cytosol. DATP amine hydrolysis (spontaneous), spontaneous (no gene).
- DITP(4-) + H2O → DIDP; 2'-deoxyinosine-5'-diphosphate(3-) + H+ + Phosphate in the cytosol. Nucleoside-triphosphatase (dITP), encoded by yjjX [b4394].
- DITP(4-) + H2O → DIMP C10H12N4O7P + H+ + Diphosphate in the cytosol. Nucleoside triphosphate pyrophosphorylase (ditp) (EC 3.6.1.66, 3.6.1.-), encoded by rdgB [b2954].
- DIMP C10H12N4O7P + H2O → Deoxyinosine + Phosphate in the cytosol. 5'-nucleotidase (dIMP), encoded by yfbR [b2291] or umpG [b2744].
- DATP + H2O → DAMP + H+ + Diphosphate in the cytosol. Nucleoside triphosphate pyrophosphorylase (datp) (EC 3.6.1.19, 3.6.1.9), encoded by mazG [b2781] or nudB [b1865].
- DAMP + H2O → Deoxyadenosine + Phosphate in the cytosol. 5'-nucleotidase (dAMP) (EC 3.1.3.5, 3.1.3.89), encoded by yfbR [b2291] or umpG [b2744].
- Deoxyadenosine + H2O + H+ → Deoxyinosine + Ammonium in the cytosol. Deoxyadenosine deaminase (EC 3.5.4.4), encoded by add [b1623].
- ADP + Glutaredoxin (reduced) → DADP + Glutaredoxin (oxidized) + H2O in the cytosol. Ribonucleoside-diphosphate reductase (ADP) (glutaredoxin), encoded by (grxB [b1064] and (nrdE [b2675] and nrdF [b2676])) or (grxC [b3610] and (nrdE [b2675] and nrdF [b2676])) or (grxD [b1654] and (nrdE [b2675] and nrdF [b2676])) or (grxA [b0849] and (nrdE [b2675] and nrdF [b2676])).
- GDP + Reduced thioredoxin → DGDP + H2O + Oxidized thioredoxin in the cytosol. Ribonucleoside-diphosphate reductase (GDP) (EC 1.17.4.1), encoded by ((nrdA [b2234] and nrdB [b2235]) and trxA [b3781]) or ((nrdA [b2234] and nrdB [b2235]) and trxC [b2582]).
- ATP + DGMP ⇌ ADP + DGDP in the cytosol. Deoxyguanylate kinase (dGMP:ATP) (EC 2.7.4.13, 2.7.4.12, 2.7.4.8), encoded by gmk [b3648].
- ATP + DGDP ⇌ ADP + DGTP in the cytosol. Nucleoside-diphosphate kinase (ATP:dGDP) (EC 2.7.4.6), encoded by adk [b0474] or ndk [b2518].
- DGTP + H2O → DGMP + H+ + Diphosphate in the cytosol. Nucleoside triphosphate pyrophosphorylase (dgtp) (EC 3.6.1.-, 3.6.1.19, 3.6.1.9), encoded by mutT [b0099] or mazG [b2781].
- DGMP + H2O → Deoxyguanosine + Phosphate in the cytosol. 5'-nucleotidase (dGMP) (EC 3.1.3.5, 3.1.3.89), encoded by yfbR [b2291] or umpG [b2744].
- DGTP + H2O → Deoxyguanosine + Inorganic triphosphate in the cytosol. Nucleoside triphosphate tripolyhydrolase (EC 3.1.5.1), encoded by dgt [b0160].
- GDP + Glutaredoxin (reduced) → DGDP + Glutaredoxin (oxidized) + H2O in the cytosol. Ribonucleoside-diphosphate reductase (GDP) (glutaredoxin), encoded by (grxA [b0849] and (nrdE [b2675] and nrdF [b2676])) or (grxC [b3610] and (nrdE [b2675] and nrdF [b2676])) or (grxB [b1064] and (nrdE [b2675] and nrdF [b2676])) or (grxD [b1654] and (nrdE [b2675] and nrdF [b2676])).
- Reduced thioredoxin + UDP → DUDP + H2O + Oxidized thioredoxin in the cytosol. Ribonucleoside-diphosphate reductase (UDP) (EC 1.17.4.1), encoded by ((nrdA [b2234] and nrdB [b2235]) and trxA [b3781]) or ((nrdA [b2234] and nrdB [b2235]) and trxC [b2582]).
- Glutaredoxin (reduced) + UDP → DUDP + Glutaredoxin (oxidized) + H2O in the cytosol. Ribonucleoside-diphosphate reductase (UDP) (glutaredoxin), encoded by (grxA [b0849] and (nrdE [b2675] and nrdF [b2676])) or (grxB [b1064] and (nrdE [b2675] and nrdF [b2676])) or (grxC [b3610] and (nrdE [b2675] and nrdF [b2676])) or (grxD [b1654] and (nrdE [b2675] and nrdF [b2676])).
- ATP + 2 Flavodoxin reduced + 2 H+ → DATP + 2 Flavodoxin semi oxidized + H2O in the cytosol. Ribonucleoside-triphosphate reductase (ATP) (flavodoxin), encoded by (fldA [b0684] and fpr [b3924] and nrdD [b4238] and nrdG [b4237]) or (fldB [b2895] and fpr [b3924] and nrdD [b4238] and nrdG [b4237]) or (fldA [b0684] and nrdD [b4238]) or (fldB [b2895] and nrdD [b4238]).
- 2 Flavodoxin reduced + GTP + 2 H+ → DGTP + 2 Flavodoxin semi oxidized + H2O in the cytosol. Ribonucleoside-triphosphate reductase (GTP) (flavodoxin), encoded by (fldA [b0684] and fpr [b3924] and nrdD [b4238] and nrdG [b4237]) or (fldB [b2895] and fpr [b3924] and nrdD [b4238] and nrdG [b4237]) or (fldA [b0684] and nrdD [b4238]) or (fldB [b2895] and nrdD [b4238]).